Geraniol degradation in Pseudoalteromonas atlantica (strain T6c / ATCC BAA-1087)
Subsystem of Path2Models BMID000000141720, a genome-scale metabolic model of Pseudoalteromonas atlantica (strain T6c / ATCC BAA-1087). It holds 14 reactions and 19 genes.
The model assigns no subsystems; reactions are grouped by the KEGG pathway of their KEGG reaction, so a group may be only a fragment of its pathway. Arrows are two-way because the pipeline did not curate directions.

1. 3-methylcrotonyl-CoA:acetyl-CoA C-acyltransferase (MNXR17834_i), EC 2.3.1.16
   CoA + 5-methyl-3-oxo-4-hexenoyl-CoA <-> acetyl-CoA(4-) + 3-methylbut-2-enoyl-CoA  (intracellular)
   Genes: Patl_0202 or Patl_1663

2. 7-methyl-3-oxo-6-octenoyl-CoA:acetyl-CoA C-acyltransferase (MNXR60653_i), EC 2.3.1.-, 2.3.1.16
   CoA + 7-methyl-3-oxooct-6-enoyl-CoA OK <-> acetyl-CoA(4-) + 5-methylhex-4-enoyl-CoA  (intracellular)
   Genes: Patl_0202 or Patl_1663

3. R08092 (MNXR60654_i), EC 1.3.99.-
   FADH2 + (2E)-5-methylhexa-2,4-dienoyl-CoA <-> 5-methylhex-4-enoyl-CoA + FAD  (intracellular)
   Genes: Patl_0105 or Patl_0106 or Patl_0635 or Patl_1408 or Patl_1918 or Patl_2715

4. Geranoyl-CoA:carbon-dioxide ligase (ADP-forming) (MNXR59486_i), EC 6.4.1.5
   2 H(+) + 3-(4-methylpent-3-en-1-yl)pent-2-enedioyl-CoA + ADP + phosphate <-> ATP + bicarbonate + Geranoyl-CoA  (intracellular)
   Genes: Patl_0317 or Patl_0319

5. R08089 (MNXR60652_i), EC 1.3.99.-
   AH2 + Geranoyl-CoA <-> citronellyll-CoA + an oxidized electron acceptor  (intracellular)
   Genes: Patl_0315

6. 3-(4-methylpent-3-en-1-yl)-pent-2-enedioyl-CoA hydro-lyase (MNXR7645_i), EC 4.2.1.57
   H2O + 3-(4-methylpent-3-en-1-yl)pent-2-enedioyl-CoA <-> 3-hydroxy-3-(4-methylpent-3-en-1-yl)glutaryl-CoA(5-)  (intracellular)
   Genes: Patl_0318

7. 3-hydroxy-3-(4-methylpent-3-en-1-yl)glutaryl-CoA acetate-lyase (7-methyl-3-oxooct-6-enoyl-CoA-forming) (MNXR56735_i), EC 4.1.3.26, 4.1.3.4
   4 H(+) + acetate + 7-methyl-3-oxooct-6-enoyl-CoA OK <-> 4 H(+) + 3-hydroxy-3-(4-methylpent-3-en-1-yl)glutaryl-CoA(5-)  (intracellular)
   Genes: Patl_2762 or Patl_2929

8. 3-hydroxy-5-methylhex-4-enoyl-CoA hydro-lyase (MNXR17832_i), EC 4.2.1.-, 4.2.1.17
   H2O + (2E)-5-methylhexa-2,4-dienoyl-CoA <-> 3-hydroxy-5-methylhex-4-enoyl-CoA  (intracellular)
   Genes: Patl_0201 or Patl_0587 or Patl_1370 or Patl_1664

9. 3-hydroxy-5-methylhex-4-enoyl-CoA:NAD+ oxidoreductase (MNXR17833_i), EC 1.1.1.35
   H(+) + NADH(2-) + 5-methyl-3-oxo-4-hexenoyl-CoA <-> 3-hydroxy-5-methylhex-4-enoyl-CoA + NAD(+)  (intracellular)
   Genes: Patl_0201 or Patl_1664

10. R08087 (MNXR17827_i), EC 1.2.1.-
   H2O + (R)-(+)-citronellal + NAD(+) <-> H(+) + H(+) + NADH(2-) + citronellate  (intracellular)
   Genes: Patl_0321

11. R08096 (MNXR17835_i), EC 1.2.1.-
   H2O + (S)-(-)-citronellal + NAD(+) <-> H(+) + H(+) + NADH(2-) + citronellate  (intracellular)
   Genes: Patl_0321

12. alcohol dehydrogenase [NAD(P)+] (MNXR61377_i), EC 1.1.1.-
   (R)-(+)-citronellol + NAD(+) <-> H(+) + NADH(2-) + (R)-(+)-citronellal  (intracellular)
   Genes: Patl_0321

13. R08084 (MNXR17824_i), EC 1.1.1.183
   H(+) + (R)-(+)-citronellal + NADPH <-> NADP(+) + (R)-(+)-citronellol  (intracellular)
   Genes: Patl_0321

14. alcohol dehydrogenase [NAD(P)+] (MNXR61378_i), EC 1.1.1.-
   H(+) + NADH(2-) + (S)-(-)-citronellal <-> NAD(+) + (S)-(-)-citronellol  (intracellular)
   Genes: Patl_0321

Genes: Patl_0202, Patl_1663, Patl_0201, Patl_1664, Patl_0317, Patl_0319, Patl_0318, Patl_0105, Patl_0106, Patl_0635, Patl_1408, Patl_1918, Patl_2715, Patl_0587, Patl_1370, Patl_0315, Patl_0321, Patl_2762, Patl_2929